Path2Models BMID000000140424: Ubiquinone and other terpenoid-quinone biosynthesis
Organism: Synechococcus sp. (strain JA-2-3B'a(2-13))
24 reactions and 19 genes.
The model assigns no subsystems; reactions are grouped by the KEGG pathway of their KEGG reaction, so a group may be only a fragment of its pathway. Arrows are two-way because the pipeline did not curate directions.

reaction | equation | compartment | EC | gene rule | PMID
MNXR32993_i: 4-(2-carboxyphenyl)-4-oxobutanoyl-CoA dehydratase (cyclizing) | H2O + 1,4-dihydroxy-2-naphthoyl-CoA(4-) ⇌ H(+) + 4-(2'-carboxyphenyl)-4-oxobutyryl-CoA | intracellular | 4.1.3.36 | CYB_0565 | -
MNXR33936_i: O-Succinylbenzoate:CoA ligase (AMP-forming) | diphosphate(3-) + AMP + 4-(2'-carboxyphenyl)-4-oxobutyryl-CoA ⇌ CoA + 2-succinatobenzoate + ATP | intracellular | 6.2.1.26 | CYB_2428 | -
MNXR4945_i: (1R,6R)-6-hydroxy-2-succinylcyclohexa-2,4-diene-1-carboxylate hydrolyase (2-succinylbenzoate-forming) | 2-succinatobenzoate + H2O ⇌ (1R,6R)-2-(3-carboxylatopropanoyl)-6-hydroxycyclohexa-2,4-diene-1-carboxylate | intracellular | 4.2.1.113 | CYB_0729 | -
MNXR59754_i: 4-hydroxy-3-polyprenylbenzoate carboxy-lyase | H(+) + 4-Hydroxy-3-polyprenylbenzoate ⇌ CO(2) + 2-Polyprenylphenol | intracellular | 4.1.1.- | CYB_0223 or CYB_2891 | -
MNXR57284_i: 2-succinyl-5-enolpyruvyl-6-hydroxy-3-cyclohexene-1-carboxylate synthase | H(+) + 2-oxoglutarate + isochorismate(2-) ⇌ CO(2) + 2-succinyl-5-enolpyruvyl-6-hydroxy-3-cyclohexene-1-carboxylate | intracellular | 2.2.1.9 | CYB_2045 | -
MNXR3978_i: 3-octaprenyl-4-hydroxybenzoate carboxy-lyase | H(+) + 4-hydroxy-3-octaprenylbenzoate ⇌ CO(2) + 2-octaprenylphenol | intracellular | 4.1.1.- | CYB_0223 or CYB_2891 | -
MNXR120_i: 4-Hydroxyphenylpyruvate:oxygen oxidoreductase (hydroxylating,decarboxylating) | CO(2) + homogentisate ⇌ 3-(4-hydroxyphenyl)pyruvate + dioxygen | intracellular | 1.13.11.27 | CYB_0246 | -
MNXR32524_i: L-tyrosine:2-oxoglutarate aminotransferase | 2-oxoglutarate + L-tyrosine zwitterion ⇌ 3-(4-hydroxyphenyl)pyruvate + L-glutamate | intracellular | 2.6.1.1, 2.6.1.5, 2.6.1.57, 2.6.1.9 | CYB_1878 or CYB_0260 | -
MNXR18374_i: R08773 | H2O + 2-Polyprenyl-6-methoxy-1,4-benzoquinone ⇌ dioxygen + 2-Polyprenyl-6-methoxyphenol | intracellular | 1.14.13.- | CYB_0780 or CYB_0978 | -
MNXR36135_i: R04989 | 2-methoxy-6-(all-trans-octaprenyl)phenol + dioxygen + NADPH ⇌ 6-methoxy-2-octaprenyl-1,4-benzoquinone + H2O + NADP(+) | intracellular | 1.14.13.- | CYB_0780 or CYB_0978 | -
MNXR56039_i: methyltransferase | H(+) + S-adenosyl-L-homocysteine + 2-Octaprenyl-3-methyl-6-methoxy-1,4-benzoquinone ⇌ S-adenosyl-L-methionine + 6-methoxy-2-octaprenyl-1,4-benzoquinone | intracellular | 2.1.1.163, 2.1.1.201 | CYB_0364 or CYB_2396 | -
MNXR60302_i: R06859 | H(+) + Phylloquinone + S-adenosyl-L-homocysteine ⇌ S-adenosyl-L-methionine + demethylphylloquinone | intracellular | 2.1.1.163 | CYB_0364 or CYB_2396 | -
MNXR60301_i: R06858 | 1,4-dihydroxy-2-naphthoate + Phytyl diphosphate ⇌ diphosphate(3-) + CO(2) + demethylphylloquinone | intracellular | 2.5.1.- | CYB_2300 | -
MNXR59899_i: all-trans-polyprenyl diphosphate:1,4-dihydroxy-2-naphthoate polyprenyltransferase | 1,4-dihydroxy-2-naphthoate + all-trans-Octaprenyl diphosphate ⇌ diphosphate(3-) + CO(2) + 2-Demethylmenaquinone | intracellular | 2.5.1.74 | CYB_2300 | -
MNXR59755_i: S-adenosyl-L-methione:demethylmenaquinone methyltransferase | H(+) + S-adenosyl-L-homocysteine + Menaquinone ⇌ S-adenosyl-L-methionine + 2-Demethylmenaquinone | intracellular | 2.1.1.163 | CYB_0364 or CYB_2396 | -
MNXR10355_i: S-adenosyl-L-methionine:delta-tocopherol 5-O-methyltransferase | H(+) + S-adenosyl-L-homocysteine + beta-tocopherol ⇌ S-adenosyl-L-methionine + delta-tocopherol | intracellular | 2.1.1.95 | CYB_2403 | -
MNXR17347_i: R07503 | delta-tocopherol ⇌ 2-methyl-6-phytyl-1,4-benzoquinol | intracellular | - | CYB_0605 | -
MNXR60424_i: phytyl-diphosphate:homogentisate phytyltransferase (decarboxylating) | H(+) + homogentisate + Phytyl diphosphate ⇌ H(+) + diphosphate(3-) + CO(2) + 2-methyl-6-phytyl-1,4-benzoquinol | intracellular | 2.5.1.- | CYB_2237 | -
MNXR59756_i: Polyisopentenylpyrolinate:4-hydroxybenzoate nonaprenyltransferase | H(+) + diphosphate(3-) + 4-Hydroxy-3-polyprenylbenzoate ⇌ 4-hydroxybenzoate + all-trans-Polyprenyl diphosphate | intracellular | 2.5.1.-, 2.5.1.39 | CYB_2854 | -
MNXR55621_i: all-trans-octaprenyl-diphosphate:4-hydroxybenzoate 3-octaprenyltransferase | 4-hydroxybenzoate + all-trans-Octaprenyl diphosphate ⇌ diphosphate(3-) + 4-hydroxy-3-octaprenylbenzoate | intracellular | 2.5.1.-, 2.5.1.39 | CYB_2854 | -
MNXR6233_i: S-adenosyl-L-methionine:gamma-tocopherol 5-O-methyltransferase | H(+) + S-adenosyl-L-homocysteine + (+)-alpha-tocopherol ⇌ S-adenosyl-L-methionine + gamma-tocopherol | intracellular | 2.1.1.95 | CYB_2403 | -
MNXR60917_i: R08774 | S-adenosyl-L-homocysteine + 2-Polyprenyl-3-methyl-6-methoxy-1,4-benzoquinone ⇌ S-adenosyl-L-methionine + 2-Polyprenyl-6-methoxy-1,4-benzoquinone | intracellular | 2.1.1.201 | CYB_0364 or CYB_2396 | -
MNXR6222_i: R07502 | gamma-tocopherol ⇌ 2,3-dimethyl-6-phytyl-1,4-benzoquinol | intracellular | - | CYB_0605 | -
MNXR3070_i: chorismate hydroxymutase | chorismate(2-) ⇌ isochorismate(2-) | intracellular | 5.4.4.2, 5.4.99.6 | CYB_2299 | -